nitrate reduction I (denitrification) in an organism or community that the file does not name
Subsystem of ecoli_k12-draft (kshitijtandon/fisabio-gapseq-workshop), a genome-scale metabolic model of an organism or community that the file does not name. It holds 5 reactions and 10 genes.

reaction | equation | compartment | EC | gene rule | PMID
rxn00567_c0: nitric-oxide:ferricytochrome-c oxidoreductase | 2 H+ [cytosol] + Cytochrome c2+ [cytosol] + Nitrite [extracellular space] => Cytochrome c3+ [cytosol] + H2O [extracellular space] + NO [extracellular space] | several | 1.7.2.1, 1.9.3.2 | NP_415262.1 or NP_415498.1 | -
rxn12498_c0: NarA | Nitrate + Ubiquinol-8 => H2O + Nitrite + Ubiquinone-8 | cytosol | 1.7.5.1 | (NP_415742.1 or NP_415985.1) and (NP_415743.1 or NP_415984.1) and (NP_415745.1 or NP_415982.1) and (NP_416710.1 or NP_418503.1) | -
rxn05889_c0: nitric-oxide:ferricytochrome-c2 oxidoreductase | 2 H+ + Nitrite + Ferrocytochrome c2 => H2O + Ferricytochrome c2 + NO | cytosol | 1.7.2.1, 1.9.3.2 | NP_415262.1 or NP_415498.1 | -
rxn05890_c0: nitric-oxide:oxidized azurin oxidoreductase | 2 H+ + Nitrite + Reduced azurin => H2O + NO + Oxidized azurin | cytosol | 1.7.2.1, 1.9.3.2 | NP_415262.1 or NP_415498.1 | -
rxn90093_c0: Nitrite reductase (NO forming) | 2 H+ + Cytochrome c2+ + Nitrite => H2O + Cytochrome c3+ + NO | cytosol | 1.7.2.1, 1.9.3.2 | NP_415262.1 or NP_415498.1 | -

Genes: NP_415262.1, NP_415498.1, NP_415742.1, NP_415985.1, NP_415743.1, NP_415984.1, NP_415745.1, NP_415982.1, NP_416710.1, NP_418503.1